One subsystem of GCA_025147485.1 (dienerlab/2026_strain_course), a genome-scale metabolic model of an organism or community that the file does not name: 4 reactions and 5 genes.

reaction | equation | compartment | EC | gene rule | PMID
GDP-mannose 4,6-hydro-lyase (GDP-4-dehydro-6-deoxy-D-mannose-forming) | GDP-mannose -> H2O + GDP-4-dehydro-D-rhamnose | cytosol | 4.2.1.47 | CP102263_1_2310 or CP102263_1_2355 or CP102263_1_2443 | -
GDP-L-fucose:NADP+ 4-oxidoreductase (3,5-epimerizing) | NADP + GDP-L-fucose <-> H+ + NADPH + GDP-4-dehydro-D-rhamnose | cytosol | 1.1.1.271 | CP102263_1_2312 or CP102263_1_2354 | -
rxn04865 | GDP-4-dehydro-D-rhamnose <-> GDP-4-keto-6-L-deoxygalactose | cytosol | 1.1.1.271 | CP102263_1_2312 or CP102263_1_2354 | -
rxn04866 | H+ + NADPH + GDP-4-keto-6-L-deoxygalactose <-> NADP + GDP-L-fucose | cytosol | 1.1.1.271 | CP102263_1_2312 or CP102263_1_2354 | -

Subsystem: GDP-L-fucose biosynthesis I (from GDP-D-mannose)